553190.4 (emmamglass/bacterialvaginosis_interactions): Glycerophospholipid metabolism
Organism: Gardnerella vaginalis 409-05
6 reactions and 5 genes.
The model file names no subsystems; reactions are grouped by the subsystem or pathway that their identifiers have in BiGG, VMH, KEGG or MetaCyc, so a group may be only a fragment of its pathway.
The model names genes by KEGG entries, such as gva:HMPREF0424_1234. These are probably homologs, not this organism's own genes.

- Glycerol-3-phosphate + NAD ⇌ Glycerone-phosphate + NADH + H+ in the cytosol. 1.1.1.8-RXN (EC 1.1.1.94), encoded by gva:HMPREF0424_1234.
- NADP + Glycerol-3-phosphate ⇌ NADPH + H+ + Glycerone-phosphate in the cytosol. Glycerol-3-Phosphate Dehydrogenase (Nad(P)+)-(Nadp) (EC 1.1.1.94), encoded by gva:HMPREF0424_1234.
- CTP + 1,2-diacyl-sn-glycerol 3-phosphate ⇌ PPi + CDP-diacylglycerol in the cytosol. CTP:phosphatidate cytidyltransferase (EC 2.7.7.41), encoded by gva:HMPREF0424_0805.
- CDP-diacylglycerol + Glycerol-3-phosphate ⇌ CMP + Phosphatidylglycerophosphate + H+ in the cytosol. CDPdiacylglycerol:sn-glycerol-3-phosphate 3-phosphatidyltransferase (EC 2.7.8.5), encoded by gva:HMPREF0424_0840 or gva:HMPREF0424_1023.
- Phosphatidylglycerol + CDP-diacylglycerol ⇌ Cardiolipin + CMP + H+ in the cytosol. Cdp-Diacylglycerol:Phosphatidylglycerol 3-Phosphatidyltransferase (EC 2.7.8.-), encoded by gva:HMPREF0424_0802.
- CTP + Glycerol-3-phosphate ⇌ CDPglycerol + PPi in the cytosol. CTP:sn-glycerol-3-phosphate cytidylyltransferase (EC 2.7.7.39), no gene assigned.